ecModel_batch (SysBioChalmers/EnzymeConstrained_humanModels): Protein assembly
Organism: Homo sapiens
4 reactions and 1 gene.

1. HMR_5156
   261 ATP + 3 glycyl-tRNA(gly) + 348 H2O + 3 L-alanyl-tRNA(ala) + L-arginyl-tRNA(arg) + L-asparaginyl-tRNA(asn) + 13 L-aspartyl-tRNA(asp) + L-cysteinyl-tRNA(cys) + 3 L-glutaminyl-tRNA(gln) + 9 L-glutamyl-tRNA(glu) + L-histidyl-tRNA(his) + 8 L-isoleucyl-tRNA(ile) + 10 L-leucyl-tRNA(leu) + 7 L-lysyl-tRNA(lys) + 5 L-methionyl-tRNA(met) + 3 L-phenylalanyl-tRNA(phe) + 5 L-prolyl-tRNA(pro) + 3 L-seryl-tRNA(ser) + L-threonyl-tRNA(thr) + 4 L-tyrosyl-tRNA(tyr) + 6 L-valyl-tRNA(val) -> 261 ADP + mitoApo-[ACP] + 261 Pi + 3 tRNA(ala) + tRNA(arg) + tRNA(asn) + 13 tRNA(asp) + tRNA(cys) + 3 tRNA(gln) + 9 tRNA(glu) + 3 tRNA(gly) + tRNA(his) + 8 tRNA(ile) + 10 tRNA(leu) + 7 tRNA(lys) + 5 tRNA(met) + 3 tRNA(phe) + 5 tRNA(pro) + 3 tRNA(ser) + tRNA(thr) + 4 tRNA(tyr) + 6 tRNA(val)  (cytosol)

2. HMR_5171
   975 ATP + 28 glycyl-tRNA(gly) + 1300 H2O + 38 L-alanyl-tRNA(ala) + 23 L-arginyl-tRNA(arg) + 5 L-asparaginyl-tRNA(asn) + 14 L-aspartyl-tRNA(asp) + 6 L-cysteinyl-tRNA(cys) + 7 L-glutaminyl-tRNA(gln) + 15 L-glutamyl-tRNA(glu) + 10 L-histidyl-tRNA(his) + 6 L-isoleucyl-tRNA(ile) + 37 L-leucyl-tRNA(leu) + 14 L-lysyl-tRNA(lys) + 14 L-methionyl-tRNA(met) + 10 L-phenylalanyl-tRNA(phe) + 26 L-prolyl-tRNA(pro) + 25 L-seryl-tRNA(ser) + 10 L-threonyl-tRNA(thr) + 3 L-tryptophanyl-tRNA(trp) + 14 L-tyrosyl-tRNA(tyr) + 20 L-valyl-tRNA(val) -> 975 ADP + apocytochrome-C + 975 Pi + 38 tRNA(ala) + 23 tRNA(arg) + 5 tRNA(asn) + 14 tRNA(asp) + 6 tRNA(cys) + 7 tRNA(gln) + 15 tRNA(glu) + 28 tRNA(gly) + 10 tRNA(his) + 6 tRNA(ile) + 37 tRNA(leu) + 14 tRNA(lys) + 14 tRNA(met) + 10 tRNA(phe) + 26 tRNA(pro) + 25 tRNA(ser) + 10 tRNA(thr) + 3 tRNA(trp) + 14 tRNA(tyr) + 20 tRNA(val)  (cytosol)

3. (No1)
   801 ATP [cytosol] + 11 glycyl-tRNA(gly) [cytosol] + 1068 H2O [cytosol] + 23 L-alanyl-tRNA(ala) [cytosol] + 17 L-arginyl-tRNA(arg) [cytosol] + 5 L-asparaginyl-tRNA(asn) [cytosol] + 16 L-aspartyl-tRNA(asp) [cytosol] + 19 L-glutaminyl-tRNA(gln) [cytosol] + 30 L-glutamyl-tRNA(glu) [cytosol] + 6 L-histidyl-tRNA(his) [cytosol] + 41 L-leucyl-tRNA(leu) [cytosol] + 22 L-lysyl-tRNA(lys) [cytosol] + 4 L-methionyl-tRNA(met) [cytosol] + 8 L-phenylalanyl-tRNA(phe) [cytosol] + 10 L-prolyl-tRNA(pro) [cytosol] + 16 L-seryl-tRNA(ser) [cytosol] + 12 L-threonyl-tRNA(thr) [cytosol] + 5 L-tryptophanyl-tRNA(trp) [cytosol] + 7 L-tyrosyl-tRNA(tyr) [cytosol] + 15 L-valyl-tRNA(val) [cytosol] + 0.049603 prot_P13497 [extracellular] -> 801 ADP [cytosol] + apoA1 [cytosol] + 801 Pi [cytosol] + 23 tRNA(ala) [cytosol] + 17 tRNA(arg) [cytosol] + 5 tRNA(asn) [cytosol] + 16 tRNA(asp) [cytosol] + 19 tRNA(gln) [cytosol] + 30 tRNA(glu) [cytosol] + 11 tRNA(gly) [cytosol] + 6 tRNA(his) [cytosol] + 41 tRNA(leu) [cytosol] + 22 tRNA(lys) [cytosol] + 4 tRNA(met) [cytosol] + 8 tRNA(phe) [cytosol] + 10 tRNA(pro) [cytosol] + 16 tRNA(ser) [cytosol] + 12 tRNA(thr) [cytosol] + 5 tRNA(trp) [cytosol] + 7 tRNA(tyr) [cytosol] + 15 tRNA(val) [cytosol]
   Genes: BMP1

Boundary reactions, cytosol, closed by default: [protein].